A KEGG organism pathway
Organism: Desulforhopalus glucosivorans 52FAK
Genes are placed on KEGG's reference pathway by orthology. The organism may not use every step.
Only part of this genome's gene assignments is listed here.

Reactions:
- Fumarate <=> (S)-Malate. (S)-Malate <=> Fumarate + H2O (R01082, EC 4.2.1.2). Catalysed by fumarate hydratase, class II: fumC (LA52FAK_11620).
- Succinate <=> Succinyl-CoA. ATP + Succinate + CoA <=> ADP + Orthophosphate + Succinyl-CoA (R00405, EC 6.2.1.5). Catalysed by succinyl-CoA synthetase alpha subunit: sucD (LA52FAK_22590).
- Acetate <=> Acetyl-CoA. ATP + Acetate + CoA <=> AMP + Diphosphate + Acetyl-CoA (R00235, EC 6.2.1.1). Catalysed by acetyl-CoA synthetase: acs (LA52FAK_22730).
- D-Fructose 6-phosphate <=> D-Fructose 1,6-bisphosphate. ATP + D-Fructose 6-phosphate <=> ADP + D-Fructose 1,6-bisphosphate (R00756, EC 2.7.1.11). Catalysed by ATP-dependent phosphofructokinase / diphosphate-dependent phosphofructokinase: pfk-1 (LA52FAK_26720).
- Nitrite <=> Ammonia. Ammonia + 2 H2O + 6 Ferricytochrome c <=> Nitrite + 6 Ferrocytochrome c + 6 H+ (R05712, EC 1.7.2.2). Catalysed by nitrite reductase (cytochrome c-552): nrfA (LA52FAK_13530).
- Acetylene <=> Ethylene. Acetylene + Reduced ferredoxin + 2 H+ + ATP + H2O <=> Ethylene + Oxidized ferredoxin + ADP + Orthophosphate (R05496, EC 1.18.6.1). Catalysed by nitrogenase iron protein NifH: nifH (LA52FAK_44400).
- L-Glutamate <=> L-Glutamyl-tRNA(Glu). tRNA(Glu) + L-Glutamate + ATP <=> L-Glutamyl-tRNA(Glu) + Diphosphate + AMP (R05578, EC 6.1.1.17). Catalysed by glutamyl-tRNA synthetase: gltX (LA52FAK_21640).
- L-Glutamyl-tRNA(Glu) <=> (S)-4-Amino-5-oxopentanoate. L-Glutamyl-tRNA(Glu) + NADPH + H+ <=> (S)-4-Amino-5-oxopentanoate + tRNA(Glu) + NADP+ (R04109, EC 1.2.1.70). Catalysed by glutamyl-tRNA reductase: hemA (LA52FAK_04410).
- D-Fructose 6-phosphate <=> D-Fructose 1,6-bisphosphate. Diphosphate + D-Fructose 6-phosphate <=> Orthophosphate + D-Fructose 1,6-bisphosphate (R00764, EC 2.7.1.90). Catalysed by ATP-dependent phosphofructokinase / diphosphate-dependent phosphofructokinase: pfk-1.
- Nitrogen <=> Ammonia. 16 ATP + Nitrogen + 8 Reduced ferredoxin + 8 H+ + 16 H2O <=> 16 Orthophosphate + 16 ADP + 8 Oxidized ferredoxin + 2 Ammonia + Hydrogen (R05185, EC 1.18.6.1). Catalysed by nitrogenase iron protein NifH: nifH.
- 2,3,4,5-Tetrahydrodipicolinate <=> (2S,4S)-4-Hydroxy-2,3,4,5-tetrahydrodipicolinate. 2,3,4,5-Tetrahydrodipicolinate + NAD+ + H2O <=> (2S,4S)-4-Hydroxy-2,3,4,5-tetrahydrodipicolinate + NADH + H+ (R04198, EC 1.17.1.8). Catalysed by 4-hydroxy-tetrahydrodipicolinate reductase: dapB1 (LA52FAK_39990).
- 2,3,4,5-Tetrahydrodipicolinate <=> (2S,4S)-4-Hydroxy-2,3,4,5-tetrahydrodipicolinate. 2,3,4,5-Tetrahydrodipicolinate + NADP+ + H2O <=> (2S,4S)-4-Hydroxy-2,3,4,5-tetrahydrodipicolinate + NADPH + H+ (R04199, EC 1.17.1.8). Catalysed by 4-hydroxy-tetrahydrodipicolinate reductase: dapB1.

The pathway described above: Microbial metabolism in diverse environments - Desulforhopalus glucosivorans 52FAK
KEGG pathway dgl01120
Class: Pathway map
